Cardiolipin Biosynthesis CL(12:0/14:1(11Z)/22:1(9Z)/24:0) (PW006573)

Organism: Saccharomyces cerevisiae S288C
Source: YMDB

Reactions of these enzymes among the pathway's metabolites:
1. PA(12:0/14:1(11Z)) + Hydrogen Ion + Cytidine triphosphate => Pyrophosphate + CDP-DG(12:0/14:1(11Z)); enzyme: Phosphatidate cytidylyltransferase (CDS1), Phosphatidate cytidylyltransferase, mitochondrial (TAM41)
2. CDP-DG(12:0/14:1(11Z)) + Glycerol 3-phosphate => PGP(16:0/16:0) + Hydrogen Ion + Cytidine monophosphate; enzyme: CDP-diacylglycerol--glycerol-3-phosphate 3-phosphatidyltransferase (PGS1)
3. PGP(16:0/16:0) + water => phosphate + PG(16:0/16:0); enzyme: Phosphatidylglycerophosphatase GEP4, mitochondrial (GEP4)
4. PG(16:0/16:0) + CDP-DG(22:1(9Z)/24:0) => Cytidine monophosphate + Hydrogen Ion + CL(12:0/14:1(11Z)/22:1(9Z)/24:0); enzyme: Cardiolipin synthase (CRD1)
5. CL(12:0/14:1(11Z)/22:1(9Z)/24:0) => 1-MLCL(0:0/16:0/16:0/16:0); enzyme: Cld1p (N1P9W4)
6. 2-MLCL(16:0/16:0/16:0/0:0) => CL(12:0/14:1(11Z)/22:1(9Z)/24:0); enzyme: Taz1p (N1NWI7)

Proteins:
Probable 1-acyl-sn-glycerol-3-phosphate acyltransferase (SLC1, YDL052C, P33333); Glycerol-3-phosphate O-acyltransferase 1 (GPT1, YBL011W, P32784); Glycerol-3-phosphate O-acyltransferase 2 (GPT2, YKR067W, P36148); Lysophospholipid acyltransferase (ALE1, YOR175C, Q08548); CDP-diacylglycerol--glycerol-3-phosphate 3-phosphatidyltransferase (PGS1, YCL004W, P25578); Phosphatidate cytidylyltransferase (CDS1, YBR029C, P38221); Cardiolipin synthase (CRD1, YDL142C, Q07560); Lipase 5 (TGL5, YOR081C, Q12043); Lipase 4 (TGL4, YKR089C, P36165); Phosphatidylglycerophosphatase GEP4, mitochondrial (GEP4, YHR100C, P38812); Taz1p (N1NWI7); Cld1p (N1P9W4); Mitochondrial distribution and morphology protein 35 (MDM35, YKL053C-A, O60200); Mitochondrial distribution and morphology protein 10 (MDM10, YAL010C, P18409); Maintenance of mitochondrial morphology protein 1 (MMM1, YLL006W, P41800); Mitochondrial distribution and morphology protein 34 (MDM34, YGL219C, P53083); Phosphatidate cytidylyltransferase, mitochondrial (TAM41, YGR046W, P53230); Protein UPS1, mitochondrial (UPS1, YLR193C, Q05776); Lysophosphatidic acid:oleoyl-CoA acyltransferase 1 (LOA1, YPR139C, Q06508); Mitochondrial distribution and morphology protein 12 (MDM12, YOL009C, Q92328)

Metabolites:
Coenzyme A; Glycerol 3-phosphate; Pyrophosphate; LPA(16:0/0:0); Cytidine triphosphate; Palmityl-CoA; Dihydroxyacetone phosphate; Cytidine monophosphate; NADPH; NADP; hexadec-2-enoyl-CoA; palmitoyl-CoA; hydron; water; phosphate; PA(16:0/16:1(9Z)); CL(12:0/14:1(11Z)/22:1(9Z)/24:0); 1-MLCL(0:0/16:0/16:0/16:0); 2-MLCL(16:0/16:0/16:0/0:0); CDP-DG(12:0/14:1(11Z)); CDP-DG(22:1(9Z)/24:0); PA(12:0/14:1(11Z)); PGP(16:0/16:0); PG(16:0/16:0); Glycerone phosphate